One subsystem of SRR9222456.asm1 (Gibbons-Lab/2021_microbiome_course_data), a genome-scale metabolic model of an organism or community that the file does not name: 4 reactions and 3 genes.
The model file names no subsystems; reactions are grouped by the subsystem or pathway that their identifiers have in BiGG, VMH, KEGG or MetaCyc, so a group may be only a fragment of its pathway.

1. 4 acetamidobutyrate deacetylase, EC 3.5.1.63
   4 Acetamidobutanoate + H2O → 4-Aminobutanoate + Acetate  (cytosol)

2. Choline dehydrogenase, EC 1.1.1.1
   Choline + NAD+ → Betaine aldehyde + H+ + NADH  (cytosol)
   Genes: k79_138_18 or k79_46_78

3. D amino acid oxidase, EC 1.4.3.19, 1.4.3.3
   D-Alanine + H2O + O2 → Hydrogen peroxide + Ammonium + Pyruvate  (cytosol)
   Genes: k79_77_15

4. NH4OH dissociation
   H+ + Ammonium hydroxide ⇌ H2O + Ammonium  (cytosol)

Subsystem: Other Amino Acid Metabolism